Tryptophan metabolism in Pseudomonas aeruginosa
Subsystem of Pseudomonas_aeruginosa_SPT18_SEED_model (liaochen1988/Source_code_for_Pseudomonas_Metabolomics_Paper), a genome-scale metabolic model of Pseudomonas aeruginosa. It holds 10 reactions and 10 genes.
The model file names no subsystems; reactions are grouped by the subsystem or pathway that their identifiers have in BiGG, VMH, KEGG or MetaCyc, so a group may be only a fragment of its pathway.

- CO2 + 5-Hydroxykynurenamine <=> H+ + 5-Hydroxykynurenine in the cytosol_0. 5-Hydroxykynurenamine decarboxy-lyase (EC 4.1.1.28), encoded by fig|287.6646.peg.1395.
- H2O + 3-Hydroxy-L-kynurenine => L-Alanine + H+ + 3-Hydroxyanthranilate in the cytosol_0. 3-Hydroxy-L-kynurenine hydrolase (EC 3.7.1.3), encoded by fig|287.6646.peg.3530.
- L-Tryptophan + H+ => CO2 + Tryptamine in the cytosol_0. L-Tryptophan decarboxy-lyase (EC 4.1.1.105, 4.1.1.28), encoded by fig|287.6646.peg.1395.
- H2O + NADP + 5-(2'-Formylethyl)-4,6-dihydroxypicolinate <=> NADPH + 2 H+ + 5-(2'-Carboxyethyl)-4,6-dihydroxypicolinate in the cytosol_0. rxn03366 (EC 1.2.1.-), encoded by fig|287.6646.peg.1980.
- H2O + NAD + 5-(2'-Formylethyl)-4,6-dihydroxypicolinate <=> NADH + 2 H+ + 5-(2'-Carboxyethyl)-4,6-dihydroxypicolinate in the cytosol_0. rxn03365 (EC 1.2.1.-), encoded by fig|287.6646.peg.1980.
- NAD + CoA + H+ + 2-Oxoadipate <=> NADH + CO2 + Glutaryl-CoA in the cytosol_0. 2 oxoadipate dehydrogenase complex (EC 1.2.4.2, 1.8.1.4, 2.3.1.61), encoded by fig|287.6646.peg.6332.
- H+ + 5-Hydroxy-L-tryptophan <=> CO2 + Serotonin in the cytosol_0. 5-Hydroxy-L-tryptophan decarboxy-lyase (EC 4.1.1.28), encoded by fig|287.6646.peg.1395.
- H2O + Indole-3-acetamide => NH3 + Indoleacetate in the cytosol_0. Indole-3-acetamide amidohydrolase (EC 3.5.1.4), encoded by fig|287.6646.peg.1484 or fig|287.6646.peg.1724 or fig|287.6646.peg.1256.
- O2 + L-Tryptophan => N-Formylkynurenine in the cytosol_0. L-tryptophan:oxygen 2,3-oxidoreductase (decyclizing) (EC 1.13.11.11, 1.13.11.52), encoded by (fig|287.6646.peg.2895 or fig|287.6646.peg.2893) or (fig|287.6646.peg.2895 or fig|287.6646.peg.2893).
- H2O + N-Formylkynurenine <=> Formate + H+ + L-Kynurenine in the cytosol_0. N-Formyl-L-kynurenine amidohydrolase (EC 3.5.1.9), encoded by fig|287.6646.peg.3529.